dipicolinate biosynthesis in Nostoc punctiforme
Subsystem of Nostoc-punctiforme (paromita98/RECONSTRUCTION-OF-GENOME-SCALE-METABOLIC-MODEL), a genome-scale metabolic model of Nostoc punctiforme. It holds 3 reactions and 3 genes.

reaction | equation | compartment | EC | gene rule | PMID
rxn00337_c0: ATP:L-aspartate 4-phosphotransferase | ATP + L-Aspartate <=> ADP + 4-Phospho-L-aspartate | cytosol | 2.7.2.4 | NC_010628_1_5716472_5715216 | -
rxn01643_c0: L-Aspartate-4-semialdehyde:NADP+ oxidoreductase (phosphorylating) | Phosphate + NADP + L-Aspartate4-semialdehyde <=> H+ + NADPH + 4-Phospho-L-aspartate | cytosol | 1.2.1.11 | NC_010628_1_992020_991031 | -
rxn01644_c0: L-Aspartate-4-semialdehyde hydro-lyase (adding pyruvate and cyclizing) | Pyruvate + L-Aspartate4-semialdehyde => H2O + H+ + (2S,4S)-4-Hydroxy-2,3,4,5-tetrahydrodipicolinate | cytosol | 4.3.3.7, 4.2.1.52 | NC_010628_1_990875_990015 | -

Genes: NC_010628_1_5716472_5715216, NC_010628_1_992020_991031, NC_010628_1_990875_990015